SRR9220541.asm1 (Gibbons-Lab/2021_microbiome_course_data): Arginine and proline metabolism
Organism: an organism or community that the file does not name
58 reactions and 53 genes.
The model file names no subsystems; reactions are grouped by the subsystem or pathway that their identifiers have in BiGG, VMH, KEGG or MetaCyc, so a group may be only a fragment of its pathway.

- N2-Acetyl-L-ornithine + H2O → Acetate + Ornithine in the cytosol. Acetylornithine deacetylase (EC 3.5.1.14, 3.5.1.16), encoded by k141_23_62 or k141_268_81. Rhea 15941, 15942; KEGG R00669; MetaNetX MNXR95377.
- Carbamoyl phosphate + Ornithine ⇌ L-Citrulline + H+ + Phosphate in the cytosol. Ornithine carbamoyltransferase (EC 2.1.3.3), encoded by k141_94_15. Rhea 19513, 19514; KEGG R01398; MetaNetX MNXR102137.
- L-Aspartate + ATP + L-Citrulline → AMP + N(omega)-(L-Arginino)succinate + H+ + Diphosphate in the cytosol. Argininosuccinate synthase (EC 6.3.4.5), encoded by k141_128_50 or k141_23_65. Rhea 10932, 10933; KEGG R01954; MetaNetX MNXR138060.
- N(omega)-(L-Arginino)succinate ⇌ L-Arginine + Fumarate in the cytosol. Argininosuccinate lyase (EC 4.3.2.1), encoded by k141_128_50 or k141_23_65. Rhea 24020, 24021; KEGG R01086; MetaNetX MNXR138059.
- L-Arginine + H+ → Agmatine + CO2 in the cytosol. Arginine decarboxylase (EC 4.1.1.19), encoded by k141_21_14 or k141_71_83. Rhea 17641, 17642; KEGG R00566; MetaNetX MNXR95940.
- Agmatine + H2O → Putrescine + Urea in the cytosol. Agmatinase (EC 3.5.3.11), encoded by k141_21_12. Rhea 13929, 13930; KEGG R01157; MetaNetX MNXR95554.
- 2-Oxoglutarate + Putrescine → 4-Aminobutanal + L-Glutamate in the cytosol. Putrescine Transaminase (EC 2.6.1.29, 2.6.1.82), encoded by k141_80_5 or k141_99_6. Rhea 23816, 23817; KEGG R01155; MetaNetX MNXR103337.
- 4-Aminobutanal + H2O + Nicotinamide adenine dinucleotide → 4-Aminobutanoate + 2 H+ + Nicotinamide adenine dinucleotide - reduced in the cytosol. Aminobutyraldehyde dehydrogenase (EC 1.2.1.-, 1.2.1.19, 1.2.1.3), encoded by k141_255_13 or k141_268_51 or k141_2_33. Rhea 19105, 19106; KEGG R02549; MetaNetX MNXR95191.
- 4-Aminobutanoate + 2-Oxoglutarate → L-Glutamate + Succinic semialdehyde in the cytosol. 4-aminobutyrate transaminase (EC 2.6.1.19), encoded by k141_176_56 or k141_268_53 or k141_80_5. Rhea 23352, 23353; KEGG R01648; MetaNetX MNXR95186.
- Acetyl-CoA + L-Glutamate → N-Acetyl-L-glutamate + Coenzyme A + H+ in the cytosol. N-acetylglutamate synthase (EC 2.3.1.1), encoded by k141_259_3 or k141_280_56. Rhea 24292, 24293; KEGG R00259; MetaNetX MNXR95259.
- N-Acetyl-L-glutamate + ATP → N-Acetyl-L-glutamyl 5-phosphate + ADP in the cytosol. Acetylglutamate kinase (EC 2.7.2.8), encoded by k141_23_64. Rhea 14629, 14630; KEGG R02649; MetaNetX MNXR95256.
- N-Acetyl-L-glutamate 5-semialdehyde + Nicotinamide adenine dinucleotide phosphate + Phosphate ⇌ N-Acetyl-L-glutamyl 5-phosphate + H+ + Nicotinamide adenine dinucleotide phosphate - reduced in the cytosol. N-acetyl-g-glutamyl-phosphate reductase (EC 1.2.1.38), encoded by k141_23_63. Rhea 21588, 21589; KEGG R03443; MetaNetX MNXR95530.
- N2-Acetyl-L-ornithine + 2-Oxoglutarate ⇌ N-Acetyl-L-glutamate 5-semialdehyde + L-Glutamate in the cytosol. Acetylornithine transaminase (EC 2.6.1.11), encoded by k141_176_56 or k141_185_22 or k141_268_53 or k141_80_5 or k141_99_6. Rhea 18049, 18050; KEGG R02283; MetaNetX MNXR95388.
- N-Acetyl-L-glutamate 5-semialdehyde + H2O → Acetate + L-Glutamate 5-semialdehyde in the cytosol. N-acetylornithine deacetylase, encoded by k141_23_62. Rhea 30503, 30504; MetaNetX MNXR101860.
- L-Glutamate 5-semialdehyde → 1-Pyrroline-5-carboxylate + H2O + H+ in the cytosol. L-glutamate 5-semialdehyde dehydratase (spontaneous), spontaneous (no gene). Rhea 28234, 28235; KEGG R03314; MetaNetX MNXR99897.
- 1-Pyrroline-5-carboxylate + 2 H2O + Nicotinamide adenine dinucleotide → L-Glutamate + H+ + Nicotinamide adenine dinucleotide - reduced in the cytosol. 1-pyrroline-5-carboxylate dehydrogenase (EC 1.2.1.88, 1.5.1.12), encoded by k141_266_121. Rhea 16417, 16418; KEGG R00707; MetaNetX MNXR102301.
- ATP + L-Glutamate → ADP + L-Glutamate 5-phosphate in the cytosol. Glutamate 5-kinase (EC 2.7.2.11), encoded by k141_252_18 or k141_252_19. Rhea 14877, 14878; KEGG R00239; MetaNetX MNXR100277.
- L-Glutamate 5-phosphate + H+ + Nicotinamide adenine dinucleotide phosphate - reduced → L-Glutamate 5-semialdehyde + Nicotinamide adenine dinucleotide phosphate + Phosphate in the cytosol. Glutamate-5-semialdehyde dehydrogenase (EC 1.2.1.41), encoded by k141_252_18. Rhea 19541, 19542; KEGG R03313; MetaNetX MNXR99896.
- 2-Oxoglutarate + Ornithine ⇌ L-Glutamate 5-semialdehyde + L-Glutamate in the cytosol. Ornithine transaminase (EC 2.6.1.13), encoded by k141_176_56 or k141_185_22 or k141_99_6. Rhea 25160, 25161; KEGG R00667; MetaNetX MNXR102220.
- 2-keto-4-methylthiobutyrate + L-Glutamate → 2-Oxoglutarate + L-Methionine in the cytosol. 2-keto-4-methylthiobutyrate transamination (EC 2.6.1.5, 2.6.1.57), encoded by k141_112_19. Rhea 25796, 25797; KEGG R07396; MetaNetX MNXR95923.
- 2-Oxoglutarate + L erythro 4 Hydroxyglutamate → 4 Hydroxy 2 oxoglutarate + L-Glutamate in the cytosol. L erythro 4 Hydroxyglutamate2 oxoglutarate aminotransferase (EC 2.6.1.23), encoded by k141_112_19 or k141_138_103 or k141_18_20 or k141_249_27 or k141_279_75 or k141_2_28. MetaNetX MNXR97908.
- 2-Oxoglutarate + N2-Succinyl-L-ornithine → L-Glutamate + N2-Succinyl-L-glutamate 5-semialdehyde in the cytosol. Succinylornithine transaminase (EC 2.6.1.81), encoded by k141_176_56 or k141_185_22. Rhea 16953, 16954; KEGG R04217; MetaNetX MNXR104477.
- H2O + Nicotinamide adenine dinucleotide + N2-Succinyl-L-glutamate 5-semialdehyde → 2 H+ + Nicotinamide adenine dinucleotide - reduced + N2-Succinyl-L-glutamate in the cytosol. Succinylglutamic semialdehyde dehydrogenase (EC 1.2.1.71), encoded by k141_176_54. Rhea 10812, 10813; KEGG R05049; MetaNetX MNXR104368.
- H2O + N2-Succinyl-L-glutamate → L-Glutamate + Succinate in the cytosol. Succinylglutamate desuccinylase (EC 3.5.1.96), encoded by k141_176_52. Rhea 15169, 15170; KEGG R00411; MetaNetX MNXR104362.
- L-Glutamate 5-phosphate + H+ + Nicotinamide adenine dinucleotide - reduced → L-Glutamate 5-semialdehyde + Nicotinamide adenine dinucleotide + Phosphate in the cytosol. Glutamate 5 semialdehyde dehydrogenase (EC 1.2.1.41), encoded by k141_252_18. MetaNetX MNXR99898.
- 1-Pyrroline-5-carboxylate + 2 H+ + Nicotinamide adenine dinucleotide phosphate - reduced → Nicotinamide adenine dinucleotide phosphate + L-Proline in the cytosol. Pyrroline-5-carboxylate reductase (EC 1.5.1.2), encoded by k141_256_38. Rhea 14109, 14110; KEGG R01251; MetaNetX MNXR102302.
- Flavin adenine dinucleotide oxidized + L-Proline → 1-Pyrroline-5-carboxylate + Flavin adenine dinucleotide reduced + H+ in the cytosol. Proline dehydrogenase (EC 1.5.-.-, 1.5.99.8), encoded by k141_266_121. Rhea 26124, 26125; KEGG R10507; MetaNetX MNXR103187.
- 1-Pyrroline-5-carboxylate + 2 H+ + Nicotinamide adenine dinucleotide - reduced → Nicotinamide adenine dinucleotide + L-Proline in the cytosol. Pyrroline-5-carboxylate reductase(nadh) (EC 1.5.1.2, 1.5.99.8), encoded by k141_256_38. Rhea 14105, 14106; KEGG R01248; MetaNetX MNXR102303.
- L-Proline + Ubiquinone-8 → 1-Pyrroline-5-carboxylate + H+ + Ubiquinol-8 in the cytosol. Proline dehydrogenase (q8), encoded by k141_266_121.
- L-Proline ⇌ D-Proline + H+ in the cytosol. PROR, no gene assigned.
- H2O + Nicotinamide adenine dinucleotide + Succinic semialdehyde → 2 H+ + Nicotinamide adenine dinucleotide - reduced + Succinate in the cytosol. Succinate-semialdehyde dehydrogenase (NAD) (EC 1.2.1.16, 1.2.1.24), encoded by k141_200_16 or k141_67_2 or k141_80_4 or k141_92_27. Rhea 13217, 13218; KEGG R00713; MetaNetX MNXR104540.
- H2O + Nicotinamide adenine dinucleotide phosphate + Succinic semialdehyde → 2 H+ + Nicotinamide adenine dinucleotide phosphate - reduced + Succinate in the cytosol. Succinate-semialdehyde dehydrogenase (NADP) (EC 1.2.1.16, 1.2.1.79), encoded by k141_141_12 or k141_200_16 or k141_67_2 or k141_80_4. Rhea 13213, 13214; KEGG R00714; MetaNetX MNXR104541.
- S-Adenosylmethioninamine + Putrescine → 5-Methylthioadenosine + H+ + Spermidine in the cytosol. Spermidine synthase (EC 2.5.1.16), encoded by k141_265_16. Rhea 12721, 12722; KEGG R01920; MetaNetX MNXR95860.
- 5-Methylthioadenosine + H2O → 5-Methylthio-D-ribose + Adenine in the cytosol. Methylthioadenosine nucleosidase (EC 3.2.2.16, 3.2.2.9), encoded by k141_40_26. Rhea 13617, 13618; KEGG R01401; MetaNetX MNXR101744.
- 5-Methylthio-D-ribose + ATP → 5-Methylthio-5-deoxy-D-ribose 1-phosphate + ADP + H+ in the cytosol. 5-methylthioribose kinase (EC 2.7.1.100), no gene assigned. Rhea 22312, 22313; KEGG R04143; MetaNetX MNXR101760.
- 5-Methylthio-5-deoxy-D-ribose 1-phosphate ⇌ 5-Methylthio-5-deoxy-D-ribulose 1-phosphate in the cytosol. 5-methylthioribose-1-phosphate isomerase (EC 5.3.1.23), no gene assigned. Rhea 19989, 19990; KEGG R04420; MetaNetX MNXR101759.
- 5-Methylthio-5-deoxy-D-ribulose 1-phosphate → 2,3-diketo-5-methylthio-1-phosphopentane + H2O in the cytosol. 5-Methylthio-5-deoxy-D-ribulose 1-phosphate dehydratase (EC 4.2.1.109), no gene assigned. Rhea 15549, 15550; KEGG R07392; MetaNetX MNXR125830.
- ATP + Reduced glutathione + Spermidine → ADP + Glutathionylspermidine + H+ + Phosphate in the cytosol. Glutathionylspermidine synthetase (EC 6.3.1.8, 6.3.1.9), encoded by k141_159_3. Rhea 21272, 21273; KEGG R01917; MetaNetX MNXR100438.
- Glutathionylspermidine + H2O → Reduced glutathione + Spermidine in the cytosol. Glutathionylspermidine amidase (EC 3.5.1.-, 3.5.1.78), encoded by k141_159_3. Rhea 17173, 17174; KEGG R01918; MetaNetX MNXR100437.
- L-Arginine ⇌ D-Arginine in the cytosol. Arginine racemase, encoded by k141_112_20.
- L-Arginine + Succinyl-CoA → Coenzyme A + H+ + N2-Succinyl-L-arginine in the cytosol. Arginine succinyltransferase (EC 2.3.1.109), encoded by k141_176_55. Rhea 15185, 15186; KEGG R00832; MetaNetX MNXR96115.
- 2 H2O + 2 H+ + N2-Succinyl-L-arginine → CO2 + 2 Ammonium + N2-Succinyl-L-ornithine in the cytosol. Succinylarginine dihydrolase (EC 3.5.3.23), encoded by k141_176_53. Rhea 19533, 19534; KEGG R04189; MetaNetX MNXR104239.
- L-Citrulline + H+ + Phosphate → Carbamoyl phosphate + Ornithine in the cytosol. Ornithine carbamoyltransferase  catabolic, encoded by k141_94_15.
- H+ + Ornithine → CO2 + Putrescine in the cytosol. Ornithine Decarboxylase (EC 4.1.1.17), encoded by k141_21_41 or k141_302_45. Rhea 22964, 22965; KEGG R00670; MetaNetX MNXR102209.
- S-Adenosyl-L-methionine + H+ → S-Adenosylmethioninamine + CO2 in the cytosol. Adenosylmethionine decarboxylase (EC 4.1.1.50), encoded by k141_265_17. Rhea 15981, 15982; KEGG R00178; MetaNetX MNXR95455.
- H2O + L-Prolinylglycine → Glycine + L-Proline in the cytosol. Aminopeptidase (pro-gly), encoded by k141_18_24 or k141_252_24 or k141_304_2 or k141_94_9. Rhea 28799, 28800; MetaNetX MNXR95829.
- L-Arginine + H+ → Agmatine + CO2 in the periplasm. Arginine decarboxylase (EC 4.1.1.19), encoded by k141_21_14. Rhea 17641, 17642; KEGG R00566; MetaNetX MNXR95940.
- 2 ATP + L-Glutamine + H2O + Bicarbonate → 2 ADP + Carbamoyl phosphate + L-Glutamate + 2 H+ + Phosphate in the cytosol. Carbamoyl-phosphate synthase (glutamine-hydrolysing) (EC 6.3.5.5), encoded by k141_243_6 or k141_327_78 or k141_327_79 or (k141_327_78 and k141_327_79). Rhea 18633, 18634; KEGG R00575; MetaNetX MNXR96485.
- 2-Oxoarginine + H+ → CO2 + 4-Guanidinobutanal in the cytosol. Oxoarginine decarboxylase (EC 4.1.1.75), no gene assigned. Rhea 11340, 11341; KEGG R03178; MetaNetX MNXR102132.
- 4-Guanidinobutanal + H2O + Nicotinamide adenine dinucleotide → 4 Guanidinobutanoate + 2 H+ + Nicotinamide adenine dinucleotide - reduced in the cytosol. 4 Guanidinobutanoate (EC 1.2.1.54), encoded by k141_268_51. Rhea 14381, 14382; KEGG R03177; MetaNetX MNXR100083.
- 4 Guanidinobutanoate + H2O → 4-Aminobutanoate + Urea in the cytosol. 4-Guanidinobutanoate amidinohydrolase (EC 3.5.3.7), encoded by k141_21_12. Rhea 19501, 19502; KEGG R01990; MetaNetX MNXR100467.
- L 1 Pyrroline 3 hydroxy 5 carboxylate + 2 H+ + Nicotinamide adenine dinucleotide - reduced → Trans 4 Hydroxy L proline + Nicotinamide adenine dinucleotide in the cytosol. L hydroxyproline reductase  NAD (EC 1.5.1.12, 1.5.1.2), encoded by k141_256_38. KEGG R03291; MetaNetX MNXR100698.
- L 1 Pyrroline 3 hydroxy 5 carboxylate + 2 H+ + Nicotinamide adenine dinucleotide phosphate - reduced ⇌ Trans 4 Hydroxy L proline + Nicotinamide adenine dinucleotide phosphate in the cytosol. L hydroxyproline reductase  NADP (EC 1.5.1.12, 1.5.1.2), encoded by k141_256_38. KEGG R03293; MetaNetX MNXR100699.
- Trans 4 Hydroxy L proline + Nicotinamide adenine dinucleotide ⇌ L 1 Pyrroline 3 hydroxy 5 carboxylate + 2 H+ + Nicotinamide adenine dinucleotide - reduced in the cytosol. Trans-4-Hydroxy-L-proline:NAD+ 5-oxidoreductase Arginine and proline metabolism EC:1.5.1.2 (EC 1.5.1.12), encoded by k141_266_121. KEGG R03291; MetaNetX MNXR100698.
- L 1 Pyrroline 3 hydroxy 5 carboxylate + 2 H2O + Nicotinamide adenine dinucleotide → L erythro 4 Hydroxyglutamate + H+ + Nicotinamide adenine dinucleotide - reduced in the cytosol. L-1-pyrroline-3-hydroxy-5-carboxylate dehydrogenase (EC 1.2.1.88, 1.5.1.12), encoded by k141_266_121. Rhea 31155, 31156; KEGG R04444; MetaNetX MNXR102616.
- L 1 Pyrroline 3 hydroxy 5 carboxylate + Nicotinamide adenine dinucleotide - reduced + 2 H+ → Trans 4 Hydroxy L proline + Nicotinamide adenine dinucleotide in the cytosol. PY5CCR, encoded by k141_256_38.
- L 1 Pyrroline 3 hydroxy 5 carboxylate + Nicotinamide adenine dinucleotide phosphate - reduced + 2 H+ → Trans 4 Hydroxy L proline + Nicotinamide adenine dinucleotide phosphate in the cytosol. PY5CCR2, encoded by k141_256_38.
- L 1 Pyrroline 3 hydroxy 5 carboxylate + 2 H2O + Nicotinamide adenine dinucleotide phosphate → L erythro 4 Hydroxyglutamate + H+ + Nicotinamide adenine dinucleotide phosphate - reduced in the cytosol. PY5CDHE, encoded by k141_266_121.

Genes: k141_176_56, k141_268_53, k141_80_5, k141_255_13, k141_268_51, k141_2_33, k141_23_64, k141_259_3, k141_280_56, k141_23_62, k141_268_81, k141_185_22, k141_99_6, k141_265_17, k141_21_12, k141_23_63, k141_18_24, k141_252_24, k141_304_2, k141_94_9, k141_21_14, k141_71_83, k141_112_20, k141_128_50, k141_23_65, k141_176_55, k141_243_6, k141_327_78, k141_327_79, k141_112_19, k141_138_103, k141_18_20, k141_249_27, k141_279_75, k141_2_28, k141_252_18, k141_252_19, k141_159_3, k141_256_38, k141_266_121, k141_40_26, k141_94_15, k141_21_41, k141_302_45, k141_176_53, k141_176_52, k141_176_54, k141_265_16, k141_200_16, k141_67_2, k141_80_4, k141_92_27, k141_141_12